Pyruvate metabolism in Levilactobacillus koreensis JCM 16448
Subsystem of Lactobacillus koreensis JCM 16448 (Tjmoutinho/Lactobacillus), a genome-scale metabolic model of Levilactobacillus koreensis JCM 16448. It holds 11 reactions and 14 genes.
The model file names no subsystems; reactions are grouped by the subsystem or pathway that their identifiers have in BiGG, VMH, KEGG or MetaCyc, so a group may be only a fragment of its pathway.

1. (R)-Lactate:ferricytochrome-c 2-oxidoreductase, EC 1.1.2.4
   2 Cytochrome c3+ + D-Lactate ⇌ Pyruvate + 2 H+ + 2 Cytochrome c2+  (cytosol)
   Genes: 1423819_._3_._peg_._2360 or 1423819_._3_._peg_._2753 or 1423819_._3_._peg_._430

2. Pyruvate:oxygen 2-oxidoreductase (phosphorylating), EC 1.2.3.3
   O2 + Phosphate + Pyruvate + H+ → CO2 + H2O2 + Acetylphosphate  (cytosol)
   Genes: 1423819_._3_._peg_._2205

3. diphosphate:acetate phosphotransferase, EC 2.7.2.12
   PPi + Acetate ⇌ Phosphate + Acetylphosphate  (cytosol)
   Genes: 1423819_._3_._peg_._319

4. ATP:pyruvate,water phosphotransferase, EC 2.7.9.2
   H2O + ATP + Pyruvate → Phosphate + AMP + Phosphoenolpyruvate + 3 H+  (cytosol)
   Genes: 1423819_._3_._peg_._1369

5. (R)-Lactate:NAD+ oxidoreductase, EC 1.1.1.28
   NAD + D-Lactate ⇌ NADH + Pyruvate + H+  (cytosol)
   Genes: (1423819_._3_._peg_._2360 or 1423819_._3_._peg_._2753 or 1423819_._3_._peg_._430) or (1423819_._3_._peg_._2360 or 1423819_._3_._peg_._2753 or 1423819_._3_._peg_._430)

6. (S)-Lactate:ferricytochrome-c 2-oxidoreductase, EC 1.1.2.3
   2 Cytochrome c3+ + L-Lactate ⇌ Pyruvate + 2 H+ + 2 Cytochrome c2+  (cytosol)
   Genes: 1423819_._3_._peg_._1828 or 1423819_._3_._peg_._1859 or 1423819_._3_._peg_._561

7. oxaloacetate carboxy-lyase (pyruvate-forming), EC 1.1.1.38, 1.1.1.40, 4.1.1.112
   Oxaloacetate + H+ → CO2 + Pyruvate  (cytosol)
   Genes: 1423819_._3_._peg_._1099

8. (S)-lactaldehyde:NAD+ oxidoreductase, EC 1.2.1.-, 1.2.1.21, 1.2.1.22
   H2O + NAD + L-Lactaldehyde ⇌ NADH + 2 H+ + L-Lactate  (cytosol)
   Genes: 1423819_._3_._peg_._5

9. (S)-lactate acetaldehyde-lyase (formate-forming), EC 4.1.2.36
   L-Lactate ⇌ Formate + Acetaldehyde  (cytosol)
   Genes: 1423819_._3_._peg_._2730

10. (S)-malate:NAD+ oxidoreductase (decarboxylating), EC 1.1.1.38, 1.1.1.39
   NAD + L-Malate → NADH + CO2 + Pyruvate  (cytosol)
   Genes: 1423819_._3_._peg_._162

11. (S)-Malate:NADP+ oxidoreductase(oxaloacetate-decarboxylating), EC 1.1.1.40
   NADP + L-Malate → NADPH + CO2 + Pyruvate  (cytosol)
   Genes: 1423819_._3_._peg_._730

Genes: 1423819_._3_._peg_._2205, 1423819_._3_._peg_._2360, 1423819_._3_._peg_._2753, 1423819_._3_._peg_._430, 1423819_._3_._peg_._1369, 1423819_._3_._peg_._1099, 1423819_._3_._peg_._1828, 1423819_._3_._peg_._1859, 1423819_._3_._peg_._561, 1423819_._3_._peg_._5, 1423819_._3_._peg_._162, 1423819_._3_._peg_._319, 1423819_._3_._peg_._730, 1423819_._3_._peg_._2730